Pathway: Biosynthesis of secondary metabolites - Stutzerimonas stutzeri ATCC 17588 = LMG 11199 (part 3 of 3)
KEGG pathway psz01110
Organism: Stutzerimonas stutzeri ATCC 17588 = LMG 11199 (Prokaryotes > Bacteria > other Gammaproteobacteria > Stutzerimonas)
The steps and any description are KEGG's general ones. This genome's genes are matched to them by orthology.

Further reactions
  Phosphatidate <=> 1-Acyl-sn-glycerol 3-phosphate. Phosphatidate + CoA <=> 1-Acyl-sn-glycerol 3-phosphate + Acyl-CoA (R02241, EC 2.3.1.51). Catalysed by 1-acyl-sn-glycerol-3-phosphate acyltransferase: PSTAB_0013.
  1,2-Diacyl-sn-glycerol <=> Phosphatidate. ATP + 1,2-Diacyl-sn-glycerol <=> ADP + Phosphatidate (R02240, EC 2.7.1.107). Catalysed by diacylglycerol kinase (ATP): PSTAB_0316, PSTAB_0811.
  ADP <=> ATP. ATP + NDP <=> ADP + Nucleoside triphosphate (R00331, EC 2.7.4.6). Catalysed by nucleoside-diphosphate kinase: PSTAB_3081.
  L-Glutamate 5-semialdehyde <=> L-Glutamyl 5-phosphate. L-Glutamate 5-semialdehyde + Orthophosphate + NADP+ <=> L-Glutamyl 5-phosphate + NADPH + H+ (R03313, EC 1.2.1.41). Catalysed by glutamate-5-semialdehyde dehydrogenase: proA (PSTAB_3740).
  N-Acetyl-L-glutamate 5-semialdehyde <=> N-Acetyl-L-glutamate 5-phosphate. N-Acetyl-L-glutamate 5-semialdehyde + Orthophosphate + NADP+ <=> N-Acetyl-L-glutamate 5-phosphate + NADPH + H+ (R03443, EC 1.2.1.38). Catalysed by N-acetyl-gamma-glutamyl-phosphate reductase: argC (PSTAB_0650).
  L-Ornithine <=> Putrescine. L-Ornithine <=> Putrescine + CO2 (R00670, EC 4.1.1.17). Catalysed by ornithine decarboxylase: speC (PSTAB_0895).
  S-Adenosylmethioninamine + Putrescine <=> Spermidine. S-Adenosylmethioninamine + Putrescine <=> 5'-Methylthioadenosine + Spermidine (R01920, EC 2.5.1.16). Catalysed by spermidine synthase: speE (PSTAB_2323).
  sn-Glycerol 3-phosphate <=> Glycerone phosphate. sn-Glycerol 3-phosphate + NAD+ <=> Glycerone phosphate + NADH + H+ (R00842, EC 1.1.1.94). Catalysed by glycerol-3-phosphate dehydrogenase (NAD(P)+): gpsA (PSTAB_1791).
  sn-Glycerol 3-phosphate <=> Glycerone phosphate. sn-Glycerol 3-phosphate + NADP+ <=> Glycerone phosphate + NADPH + H+ (R00844, EC 1.1.1.94). Catalysed by glycerol-3-phosphate dehydrogenase (NAD(P)+): gpsA.
  sn-Glycerol 3-phosphate <=> Glycerone phosphate. sn-Glycerol 3-phosphate + FAD <=> Glycerone phosphate + FADH2 (R00848, EC 1.1.5.3). Catalysed by glycerol-3-phosphate dehydrogenase: glpD (PSTAB_1509), glpD (PSTAB_2874).
  sn-Glycerol 3-phosphate <=> 1-Acyl-sn-glycerol 3-phosphate. sn-Glycerol 3-phosphate + Acyl-CoA <=> 1-Acyl-sn-glycerol 3-phosphate + CoA (R00851, EC 2.3.1.15). Catalysed by glycerol-3-phosphate O-acyltransferase: plsB (PSTAB_2687).
  sn-Glycerol 3-phosphate <=> 1-Acyl-sn-glycerol 3-phosphate. Acyl phosphate + sn-Glycerol 3-phosphate <=> 1-Acyl-sn-glycerol 3-phosphate + Orthophosphate (R12241, EC 2.3.1.275). Catalysed by acyl phosphate:glycerol-3-phosphate acyltransferase: plsY (PSTAB_0611).
  D-Ribulose 5-phosphate <=> D-Xylulose 5-phosphate (R01529, EC 5.1.3.1). Catalysed by ribulose-phosphate 3-epimerase: PSTAB_0637.
  2-Polyprenyl-6-methoxyphenol <=> 2-Polyprenyl-6-methoxy-1,4-benzoquinone. 2-Polyprenyl-6-methoxyphenol + Oxygen <=> 2-Polyprenyl-6-methoxy-1,4-benzoquinone + H2O (R08773, EC 1.14.13.-). Catalysed by 2-octaprenyl-6-methoxyphenol hydroxylase: ubiH.
  2-Polyprenyl-6-methoxy-1,4-benzoquinone <=> 2-Polyprenyl-3-methyl-6-methoxy-1,4-benzoquinone. 2-Polyprenyl-6-methoxy-1,4-benzoquinone + S-Adenosyl-L-methionine <=> 2-Polyprenyl-3-methyl-6-methoxy-1,4-benzoquinone + S-Adenosyl-L-homocysteine (R08774). Catalysed by demethylmenaquinone methyltransferase / 2-methoxy-6-polyprenyl-1,4-benzoquinol methylase: ubiE.
  2-Polyprenyl-3-methyl-6-methoxy-1,4-benzoquinone <=> 2-Polyprenyl-3-methyl-5-hydroxy-6-methoxy-1,4-benzoquinone. 2-Polyprenyl-3-methyl-6-methoxy-1,4-benzoquinone + Reduced acceptor + Oxygen <=> 2-Polyprenyl-3-methyl-5-hydroxy-6-methoxy-1,4-benzoquinone + Acceptor + H2O (R08775, EC 1.14.13.-). Catalysed by 3-demethoxyubiquinol 3-hydroxylase: PSTAB_0645.
  D-Fructose 6-phosphate <=> D-Fructose 1,6-bisphosphate. ATP + D-Fructose 6-phosphate <=> ADP + D-Fructose 1,6-bisphosphate (R00756, EC 2.7.1.11). Catalysed by 6-phosphofructokinase 2: PSTAB_2302.
  D-Fructose 1,6-bisphosphate <=> Glycerone phosphate + D-Glyceraldehyde 3-phosphate (R01068, EC 4.1.2.13). Catalysed by fructose-bisphosphate aldolase, class II: PSTAB_3877.
  D-Glyceraldehyde 3-phosphate <=> Glycerone phosphate (R01015, EC 5.3.1.1). Catalysed by triosephosphate isomerase (TIM): tpiA (PSTAB_3361).
  D-Glyceraldehyde 3-phosphate <=> 3-Phospho-D-glyceroyl phosphate. D-Glyceraldehyde 3-phosphate + Orthophosphate + NAD+ <=> 3-Phospho-D-glyceroyl phosphate + NADH + H+ (R01061, EC 1.2.1.12). Catalysed by glyceraldehyde 3-phosphate dehydrogenase (phosphorylating): PSTAB_0528, gap (PSTAB_2637).
  D-Glyceraldehyde 3-phosphate + D-Fructose 6-phosphate <=> D-Erythrose 4-phosphate + D-Xylulose 5-phosphate. D-Fructose 6-phosphate + D-Glyceraldehyde 3-phosphate <=> D-Erythrose 4-phosphate + D-Xylulose 5-phosphate (R01067, EC 2.2.1.1). Catalysed by transketolase: tktA (PSTAB_3882).
  D-Glyceraldehyde 3-phosphate + Sedoheptulose 7-phosphate <=> D-Xylulose 5-phosphate + D-Ribose 5-phosphate. Sedoheptulose 7-phosphate + D-Glyceraldehyde 3-phosphate <=> D-Ribose 5-phosphate + D-Xylulose 5-phosphate (R01641, EC 2.2.1.1). Catalysed by transketolase: tktA.
  D-Ribose 5-phosphate <=> 5-Phospho-alpha-D-ribose 1-diphosphate. ATP + D-Ribose 5-phosphate <=> AMP + 5-Phospho-alpha-D-ribose 1-diphosphate (R01049, EC 2.7.6.1). Catalysed by ribose-phosphate pyrophosphokinase: PSTAB_0751, PSTAB_2005, prsA (PSTAB_3237).
  D-Ribose 5-phosphate <=> D-Ribulose 5-phosphate (R01056, EC 5.3.1.6). Catalysed by ribose 5-phosphate isomerase A: rpiA (PSTAB_0435).
  D-Glyceraldehyde 3-phosphate + Sedoheptulose 7-phosphate <=> D-Erythrose 4-phosphate + D-Fructose 6-phosphate. Sedoheptulose 7-phosphate + D-Glyceraldehyde 3-phosphate <=> D-Erythrose 4-phosphate + D-Fructose 6-phosphate (R08575, EC 2.2.1.2). Catalysed by transaldolase: PSTAB_1570.
  D-Fructose 6-phosphate <=> D-Fructose 1,6-bisphosphate. D-Fructose 1,6-bisphosphate + H2O <=> D-Fructose 6-phosphate + Orthophosphate (R00762, EC 3.1.3.11). Catalysed by fructose-1,6-bisphosphatase I: PSTAB_0355.
  L-2-Aminoadipate <=> 2-Oxoadipate. L-2-Aminoadipate + 2-Oxoglutarate <=> 2-Oxoadipate + L-Glutamate (R01939, EC 2.6.1.39). Catalysed by 2-aminoadipate transaminase: PSTAB_2215.
  2-Oxoadipate <=> Glutaryl-CoA. 2-Oxoadipate + CoA + NAD+ <=> Glutaryl-CoA + CO2 + NADH + H+ (R01933, EC 1.2.1.-). Catalysed by dihydrolipoyl dehydrogenase: lpdG; 2-oxoglutarate dehydrogenase E2 component (dihydrolipoamide succinyltransferase): kgdB.
  Glutaryl-CoA <=> Crotonoyl-CoA. Glutaryl-CoA + Electron-transferring flavoprotein <=> Crotonoyl-CoA + Reduced electron-transferring flavoprotein + CO2 (R02488, EC 1.3.8.6). Catalysed by glutaryl-CoA dehydrogenase: gcdH (PSTAB_0473).
  Indole <=> L-Tryptophan. L-Serine + Indole <=> L-Tryptophan + H2O (R00674, EC 4.2.1.20). Catalysed by tryptophan synthase alpha chain: trpA; tryptophan synthase beta chain: PSTAB_1638, trpB.
  Urea <=> Urea-1-carboxylate. ATP + Urea + HCO3- <=> ADP + Orthophosphate + Urea-1-carboxylate (R00774, EC 6.3.4.6). Catalysed by urea/guanidine carboxylase: PSTAB_1905.
  Urea-1-carboxylate <=> CO2. Urea-1-carboxylate + H2O <=> 2 CO2 + 2 Ammonia (R00005, EC 3.5.1.54). Catalysed by allophanate hydrolase: PSTAB_1903.
  L-Arginine <=> Agmatine. L-Arginine <=> Agmatine + CO2 (R00566, EC 4.1.1.19). Catalysed by arginine decarboxylase: PSTAB_2135; arginine decarboxylase: speA (PSTAB_0878).
  Agmatine <=> N-Carbamoylputrescine. Agmatine + H2O <=> N-Carbamoylputrescine + Ammonia (R01416, EC 3.5.3.12). Catalysed by agmatine deiminase: PSTAB_0069.
  Prephenate <=> 3-(4-Hydroxyphenyl)pyruvate. Prephenate + NAD+ <=> 3-(4-Hydroxyphenyl)pyruvate + CO2 + NADH + H+ (R01728, EC 1.3.1.12). Catalysed by cyclohexadieny/prephenate dehydrogenase / 3-phosphoshikimate 1-carboxyvinyltransferase: PSTAB_2219.
  Isocitrate <=> Oxalosuccinate. Isocitrate + NADP+ <=> Oxalosuccinate + NADPH + H+ (R01899, EC 1.1.1.42). Catalysed by isocitrate dehydrogenase: icdA (PSTAB_2185), icd (PSTAB_2187).
  Oxalosuccinate <=> 2-Oxoglutarate. Oxalosuccinate <=> 2-Oxoglutarate + CO2 (R00268, EC 1.1.1.42). Catalysed by isocitrate dehydrogenase: icdA, icd.
  (S)-Malate <=> Oxaloacetate. (S)-Malate + Quinone <=> Oxaloacetate + Hydroquinone (R00361, EC 1.1.5.4). Catalysed by malate dehydrogenase (quinone): mqoB (PSTAB_1005).
  (S)-Malate <=> Fumarate. (S)-Malate <=> Fumarate + H2O (R01082, EC 4.2.1.2). Catalysed by fumarate hydratase, class I: fumA (PSTAB_1051); fumarate hydratase, class II: fumC (PSTAB_1591).
  D-Glucose 1-phosphate <=> alpha-D-Glucose 6-phosphate (R00959, EC 5.4.2.2). Catalysed by phosphoglucomutase: PSTAB_4134; phosphomannomutase / phosphoglucomutase: PSTAB_0506.
  alpha-D-Glucose 6-phosphate <=> beta-D-Glucose 6-phosphate (R02739, EC 5.1.3.15, 5.3.1.9). Catalysed by glucose-6-phosphate 1-epimerase: PSTAB_4075; glucose-6-phosphate isomerase: PSTAB_3346.
  beta-D-Glucose 6-phosphate <=> D-Glucono-1,5-lactone 6-phosphate. beta-D-Glucose 6-phosphate + NADP+ <=> D-Glucono-1,5-lactone 6-phosphate + NADPH + H+ (R02736, EC 1.1.1.363, 1.1.1.49). Catalysed by glucose-6-phosphate 1-dehydrogenase: zwf (PSTAB_0247), PSTAB_2209, PSTAB_3469.
  D-Glucono-1,5-lactone 6-phosphate <=> 6-Phospho-D-gluconate. D-Glucono-1,5-lactone 6-phosphate + H2O <=> 6-Phospho-D-gluconate (R02035, EC 3.1.1.31). Catalysed by 6-phosphogluconolactonase: PSTAB_2208, PSTAB_3468; 6-phosphogluconolactonase: PSTAB_0205.
  beta-D-Glucose 6-phosphate <=> D-Glucono-1,5-lactone 6-phosphate. beta-D-Glucose 6-phosphate + NAD+ <=> D-Glucono-1,5-lactone 6-phosphate + NADH + H+ (R10907, EC 1.1.1.363). Catalysed by glucose-6-phosphate 1-dehydrogenase: zwf, PSTAB_2209, PSTAB_3469.
  alpha-D-Glucose 6-phosphate <=> beta-D-Fructose 6-phosphate (R02740, EC 5.3.1.9). Catalysed by glucose-6-phosphate isomerase: PSTAB_3346.
  alpha-D-Glucose 6-phosphate <=> D-Fructose 6-phosphate (R13199, EC 5.3.1.9). Catalysed by glucose-6-phosphate isomerase: PSTAB_3346.
  D-Glucose 1-phosphate <=> D-Glucose 6-phosphate (R08639, EC 5.4.2.2). Catalysed by phosphoglucomutase: PSTAB_4134; phosphomannomutase / phosphoglucomutase: PSTAB_0506.
  D-Glucose 6-phosphate <=> D-Glucose. ATP + D-Glucose <=> ADP + D-Glucose 6-phosphate (R00299, EC 2.7.1.2). Catalysed by glucokinase: PSTAB_2341, PSTAB_3471.
  D-Glucono-1,5-lactone <=> D-Gluconic acid. D-Glucono-1,5-lactone + H2O <=> D-Gluconic acid (R01519, EC 3.1.1.17). Catalysed by gluconolactonase: PSTAB_1531.
  D-Gluconic acid <=> 6-Phospho-D-gluconate. ATP + D-Gluconic acid <=> ADP + 6-Phospho-D-gluconate (R01737, EC 2.7.1.12). Catalysed by gluconokinase: PSTAB_2087.
  D-Glucose <=> D-Glucono-1,5-lactone. D-Glucose + Ubiquinone <=> D-Glucono-1,5-lactone + Ubiquinol (R06620, EC 1.1.5.2). Catalysed by quinoprotein glucose dehydrogenase: PSTAB_0892, PSTAB_1387.
  D-Glucose 6-phosphate <=> D-Fructose 6-phosphate (R00771, EC 5.3.1.9). Catalysed by glucose-6-phosphate isomerase: PSTAB_3346.
  1D-myo-Inositol 3-phosphate <=> myo-Inositol. 1D-myo-Inositol 3-phosphate + H2O <=> myo-Inositol + Orthophosphate (R01187, EC 3.1.3.25). Catalysed by myo-inositol-1(or 4)-monophosphatase: PSTAB_1498, suhB (PSTAB_3093).
  Starch <=> D-Glucose 1-phosphate. Starch + Orthophosphate <=> Amylose + D-Glucose 1-phosphate (R02111, EC 2.4.1.1). Catalysed by glycogen phosphorylase: glgP (PSTAB_0354), PSTAB_1824; 4-alpha-glucanotransferase: malQ (PSTAB_2027); pullulanase: PSTAB_3005.
  Starch <=> Maltose + Dextrin. Starch <=> Dextrin + Maltose (R02112, EC 3.2.1.1). Catalysed by alpha-amylase: malS (PSTAB_3458); maltose alpha-D-glucosyltransferase / alpha-amylase: PSTAB_0526, PSTAB_2041.
  Maltodextrin <=> Maltose. Maltodextrin + H2O <=> Maltose (R11262, EC 3.2.1.1). Catalysed by alpha-amylase: malS; maltose alpha-D-glucosyltransferase / alpha-amylase: PSTAB_0526, PSTAB_2041.
  alpha,alpha-Trehalose <=> D-Glucose. alpha,alpha-Trehalose + H2O <=> 2 D-Glucose (R00010, EC 3.2.1.28). Catalysed by alpha,alpha-trehalase: treA (PSTAB_3852).
  L-Homoserine <=> O-Succinyl-L-homoserine. Succinyl-CoA + L-Homoserine <=> CoA + O-Succinyl-L-homoserine (R01777, EC 2.3.1.46). Catalysed by homoserine O-acetyltransferase/O-succinyltransferase: PSTAB_1891, metX (PSTAB_3931).
  Succinate <=> Succinyl-CoA. ATP + Succinate + CoA <=> ADP + Orthophosphate + Succinyl-CoA (R00405, EC 6.2.1.5). Catalysed by succinyl-CoA synthetase alpha subunit: sucC (PSTAB_1776); succinyl-CoA synthetase beta subunit: sucC (PSTAB_1775).
  Succinate <=> Fumarate. Quinone + Succinate <=> Hydroquinone + Fumarate (R02164, EC 1.3.5.1). Catalysed by succinate dehydrogenase flavoprotein subunit: sdhA (PSTAB_1770); succinate dehydrogenase iron-sulfur subunit: sdhB (PSTAB_1771); succinate dehydrogenase cytochrome b subunit: sdhC (PSTAB_1768); succinate dehydrogenase membrane anchor subunit: sdhD (PSTAB_1769).
  Succinate <=> Succinyl-CoA. Succinyl-CoA + Acetate <=> Acetyl-CoA + Succinate (R10343, EC 2.8.3.18). Catalysed by succinyl-CoA:acetate CoA-transferase: PSTAB_2819.
  L-Threonine <=> Glycine. L-Threonine <=> Glycine + Acetaldehyde (R00751, EC 4.1.2.48). Catalysed by threonine aldolase: PSTAB_1309, ltaA (PSTAB_1696).
  L-Threonine <=> 2-Oxobutanoate. L-Threonine <=> 2-Oxobutanoate + Ammonia (R00996, EC 4.3.1.19). Catalysed by threonine dehydratase: ilvA, PSTAB_3705.
  Links Echinenone and 3'-Hydroxyechinenone. Echinenone + 2 Reduced ferredoxin + H+ + Oxygen <=> 3'-Hydroxyechinenone + 2 Oxidized ferredoxin + H2O (R07561, EC 1.14.15.24). Catalysed by beta-carotene 3-hydroxylase: crtZ.
  Links 3'-Hydroxyechinenone and Adonixanthin. 3'-Hydroxyechinenone + 2 Reduced ferredoxin + H+ + Oxygen <=> Adonixanthin + 2 Oxidized ferredoxin + H2O (R07569, EC 1.14.15.24). Catalysed by beta-carotene 3-hydroxylase: crtZ.
  Echinenone <=> 3-Hydroxyechinenone. Echinenone + 2 Reduced ferredoxin + H+ + Oxygen <=> 3-Hydroxyechinenone + 2 Oxidized ferredoxin + H2O (R07562, EC 1.14.15.24). Catalysed by beta-carotene 3-hydroxylase: crtZ.
  3-Hydroxyechinenone <=> Adonixanthin. 3-Hydroxyechinenone + 2 Reduced ferredoxin + H+ + Oxygen <=> Adonixanthin + 2 Oxidized ferredoxin + H2O (R07570, EC 1.14.15.24). Catalysed by beta-carotene 3-hydroxylase: crtZ.
  Zeaxanthin <=> Zeaxanthin diglucoside. Zeaxanthin + 2 UDP-glucose <=> Zeaxanthin diglucoside + 2 UDP (R07574, EC 2.4.1.276). Catalysed by zeaxanthin glucosyltransferase: PSTAB_3826.
  Penicillin <=> Penicilloic acid. Penicillin + H2O <=> Penicilloic acid (R06363, EC 3.5.2.6). Catalysed by beta-lactamase class A: PSTAB_0822, PSTAB_0823.
  Fe-coproporphyrin III <=> Coproporphyrin III. Fe-coproporphyrin III + 2 H+ <=> Coproporphyrin III + Fe2+ (R11329, EC 4.99.1.9). Catalysed by protoporphyrin/coproporphyrin ferrochelatase: hemH.
  Aminofructose 6-phosphate <=> Iminoerythrose 4-phosphate. Aminofructose 6-phosphate + D-Ribose 5-phosphate <=> Iminoerythrose 4-phosphate + Sedoheptulose 7-phosphate (R06590, EC 2.2.1.1). Catalysed by transketolase: tktA.
  AMP <=> ADP. ATP + AMP <=> 2 ADP (R00127, EC 2.7.4.3). Catalysed by adenylate kinase: PSTAB_2730.
  IMP <=> 1-(5'-Phosphoribosyl)-5-formamido-4-imidazolecarboxamide. IMP + H2O <=> 1-(5'-Phosphoribosyl)-5-formamido-4-imidazolecarboxamide (R01127, EC 3.5.4.10). Catalysed by phosphoribosylaminoimidazolecarboxamide formyltransferase / IMP cyclohydrolase: purH (PSTAB_3326).
  IMP <=> Xanthosine 5'-phosphate. IMP + NAD+ + H2O <=> Xanthosine 5'-phosphate + NADH + H+ (R01130, EC 1.1.1.205). Catalysed by IMP dehydrogenase: guaB (PSTAB_3053).
  Xanthosine 5'-phosphate <=> Xanthine. Xanthosine 5'-phosphate + Diphosphate <=> Xanthine + 5-Phospho-alpha-D-ribose 1-diphosphate (R02142, EC 2.4.2.22, 2.4.2.8). Catalysed by hypoxanthine phosphoribosyltransferase: PSTAB_3223; xanthine phosphoribosyltransferase: PSTAB_0524.
  Xanthosine 5'-phosphate <=> Xanthosine. Xanthosine 5'-phosphate + H2O <=> Xanthosine + Orthophosphate (R02719, EC 3.1.3.5). Catalysed by 5'-nucleotidase: ushA (PSTAB_4121); 5'/3'-nucleotidase: surE (PSTAB_1474).
  Xanthosine <=> Xanthine. Xanthosine + Orthophosphate <=> Xanthine + alpha-D-Ribose 1-phosphate (R02297, EC 2.4.2.1). Catalysed by purine/pyrimidine-nucleoside phosphorylase: yaiE (PSTAB_1765).
  L-Asparagine <=> L-Aspartate. L-Asparagine + H2O <=> L-Aspartate + Ammonia (R00485, EC 3.5.1.1). Catalysed by L-asparaginase: ansA (PSTAB_0257).
  Sulfate <=> Adenylyl sulfate. ATP + Sulfate <=> Diphosphate + Adenylyl sulfate (R00529, EC 2.7.7.4). Catalysed by bifunctional enzyme CysN/CysC: cysC (PSTAB_0954); sulfate adenylyltransferase subunit 2: cysD (PSTAB_0953).
  L-Asparagine <=> L-Aspartate. ATP + L-Aspartate + L-Glutamine + H2O <=> AMP + Diphosphate + L-Asparagine + L-Glutamate (R00578, EC 6.3.5.4). Catalysed by asparagine synthase (glutamine-hydrolysing): asnB (PSTAB_1370).
  N-Acetylornithine <=> L-Ornithine. N-Acetylornithine + H2O <=> Acetate + L-Ornithine (R00669, EC 3.5.1.16). Catalysed by acetylornithine deacetylase: argE (PSTAB_0303).
  Ethanol <=> Acetaldehyde. Ethanol + NADP+ <=> Acetaldehyde + NADPH + H+ (R00746, EC 1.1.1.2). Catalysed by alcohol dehydrogenase (NADP+): PSTAB_3063.
  Ethanol <=> Acetaldehyde. Ethanol + NAD+ <=> Acetaldehyde + NADH + H+ (R00754, EC 1.1.1.1). Catalysed by S-(hydroxymethyl)glutathione dehydrogenase / alcohol dehydrogenase: adhC (PSTAB_1467); alcohol dehydrogenase, propanol-preferring: adhA (PSTAB_0773), adhA (PSTAB_4136).
  5-Phosphoribosylamine <=> 5-Phospho-alpha-D-ribose 1-diphosphate. 5-Phosphoribosylamine + Diphosphate + L-Glutamate <=> L-Glutamine + 5-Phospho-alpha-D-ribose 1-diphosphate + H2O (R01072, EC 2.4.2.14). Catalysed by amidophosphoribosyltransferase: purF (PSTAB_1683).
  L-Leucine <=> 4-Methyl-2-oxopentanoate. L-Leucine + H2O + NAD+ <=> 4-Methyl-2-oxopentanoate + Ammonia + NADH + H+ (R01088, EC 1.4.1.9). Catalysed by leucine dehydrogenase: PSTAB_0759.
  L-Leucine <=> 4-Methyl-2-oxopentanoate. L-Leucine + 2-Oxoglutarate <=> 4-Methyl-2-oxopentanoate + L-Glutamate (R01090, EC 2.6.1.42). Catalysed by branched-chain amino acid aminotransferase: ilvE.
  Butanoyl-CoA <=> Crotonoyl-CoA. Butanoyl-CoA + FAD <=> FADH2 + Crotonoyl-CoA (R01175, EC 1.3.8.1, 1.3.8.7). Catalysed by butyryl-CoA dehydrogenase: PSTAB_1812; acyl-CoA dehydrogenase: acd (PSTAB_1604), PSTAB_2082, PSTAB_3524.
  beta-D-Glucose <=> beta-D-Glucose 6-phosphate. ATP + beta-D-Glucose <=> ADP + beta-D-Glucose 6-phosphate (R01600, EC 2.7.1.2). Catalysed by glucokinase: PSTAB_2341, PSTAB_3471.
  Apo-[acyl-carrier protein] <=> Acyl-carrier protein. CoA + Apo-[acyl-carrier protein] <=> Adenosine 3',5'-bisphosphate + Acyl-carrier protein (R01625, EC 2.7.8.7). Catalysed by enterobactin synthetase component D / holo-[acyl-carrier protein] synthase: PSTAB_2405.
  alpha-D-Glucose <=> alpha-D-Glucose 6-phosphate. ATP + alpha-D-Glucose <=> ADP + alpha-D-Glucose 6-phosphate (R01786, EC 2.7.1.2). Catalysed by glucokinase: PSTAB_2341, PSTAB_3471.
  (S)-3-Hydroxybutanoyl-CoA <=> Acetoacetyl-CoA. (S)-3-Hydroxybutanoyl-CoA + NAD+ <=> Acetoacetyl-CoA + NADH + H+ (R01975, EC 1.1.1.35). Catalysed by 3-hydroxyacyl-CoA dehydrogenase / enoyl-CoA hydratase / 3-hydroxybutyryl-CoA epimerase / enoyl-CoA isomerase: faoA (PSTAB_1620).
  Prunasin <=> Mandelonitrile. Prunasin + H2O <=> Mandelonitrile + D-Glucose (R02558, EC 3.2.1.21). Catalysed by beta-glucosidase: bglX.
  (R,R)-Butane-2,3-diol <=> (R)-Acetoin. (R,R)-Butane-2,3-diol + NAD+ <=> (R)-Acetoin + NADH + H+ (R02946, EC 1.1.1.4). Catalysed by (R,R)-butanediol dehydrogenase / meso-butanediol dehydrogenase / diacetyl reductase: gutB (PSTAB_2900).
  Prunasin <=> Amygdalin. Prunasin + D-Glucose <=> Amygdalin + H2O (R02985, EC 3.2.1.21). Catalysed by beta-glucosidase: bglX.
  (S)-3-Hydroxybutanoyl-CoA <=> Crotonoyl-CoA. (S)-3-Hydroxybutanoyl-CoA <=> Crotonoyl-CoA + H2O (R03026, EC 4.2.1.17). Catalysed by enoyl-CoA hydratase: PSTAB_1820; 3-hydroxyacyl-CoA dehydrogenase / enoyl-CoA hydratase / 3-hydroxybutyryl-CoA epimerase / enoyl-CoA isomerase: faoA.
  (S)-2-Methylbutanoyl-CoA <=> 2-Methylbut-2-enoyl-CoA. (S)-2-Methylbutanoyl-CoA + Acceptor <=> 2-Methylbut-2-enoyl-CoA + Reduced acceptor (R03172, EC 1.3.8.1, 1.3.8.7). Catalysed by butyryl-CoA dehydrogenase: PSTAB_1812; acyl-CoA dehydrogenase: acd, PSTAB_2082, PSTAB_3524.
  5-Phosphoribosylamine <=> 5'-Phosphoribosylglycinamide. ATP + 5-Phosphoribosylamine + Glycine <=> ADP + Orthophosphate + 5'-Phosphoribosylglycinamide (R04144, EC 6.3.4.13). Catalysed by phosphoribosylamine---glycine ligase: purD (PSTAB_3327).
  5'-Phosphoribosylglycinamide <=> 5'-Phosphoribosyl-N-formylglycinamide. 10-Formyltetrahydrofolate + 5'-Phosphoribosylglycinamide <=> Tetrahydrofolate + 5'-Phosphoribosyl-N-formylglycinamide (R04325, EC 2.1.2.2). Catalysed by phosphoribosylglycinamide formyltransferase 1: purN (PSTAB_2855).
  5'-Phosphoribosyl-N-formylglycinamide <=> 2-(Formamido)-N1-(5'-phosphoribosyl)acetamidine. ATP + 5'-Phosphoribosyl-N-formylglycinamide + L-Glutamine + H2O <=> ADP + Orthophosphate + 2-(Formamido)-N1-(5'-phosphoribosyl)acetamidine + L-Glutamate (R04463, EC 6.3.5.3). Catalysed by phosphoribosylformylglycinamidine synthase: purL (PSTAB_1086).
  2-(Formamido)-N1-(5'-phosphoribosyl)acetamidine <=> Aminoimidazole ribotide. ATP + 2-(Formamido)-N1-(5'-phosphoribosyl)acetamidine <=> ADP + Orthophosphate + Aminoimidazole ribotide (R04208, EC 6.3.3.1). Catalysed by phosphoribosylformylglycinamidine cyclo-ligase: purM (PSTAB_2854).
  Aminoimidazole ribotide <=> 5-Carboxyamino-1-(5-phospho-D-ribosyl)imidazole. ATP + Aminoimidazole ribotide + HCO3- <=> ADP + Orthophosphate + 5-Carboxyamino-1-(5-phospho-D-ribosyl)imidazole (R07404, EC 6.3.4.18). Catalysed by 5-(carboxyamino)imidazole ribonucleotide synthase: purK (PSTAB_0266).
  5-Carboxyamino-1-(5-phospho-D-ribosyl)imidazole <=> 1-(5-Phospho-D-ribosyl)-5-amino-4-imidazolecarboxylate (R07405, EC 5.4.99.18). Catalysed by 5-(carboxyamino)imidazole ribonucleotide mutase: purE (PSTAB_0265).
  1-(5-Phospho-D-ribosyl)-5-amino-4-imidazolecarboxylate <=> 1-(5'-Phosphoribosyl)-5-amino-4-(N-succinocarboxamide)-imidazole. ATP + 1-(5-Phospho-D-ribosyl)-5-amino-4-imidazolecarboxylate + L-Aspartate <=> ADP + Orthophosphate + 1-(5'-Phosphoribosyl)-5-amino-4-(N-succinocarboxamide)-imidazole (R04591, EC 6.3.2.6). Catalysed by phosphoribosylaminoimidazole-succinocarboxamide synthase: purC (PSTAB_2810).
  1-(5'-Phosphoribosyl)-5-amino-4-(N-succinocarboxamide)-imidazole <=> 1-(5'-Phosphoribosyl)-5-amino-4-imidazolecarboxamide. 1-(5'-Phosphoribosyl)-5-amino-4-(N-succinocarboxamide)-imidazole <=> Fumarate + 1-(5'-Phosphoribosyl)-5-amino-4-imidazolecarboxamide (R04559, EC 4.3.2.2). Catalysed by adenylosuccinate lyase: purB (PSTAB_2191).
  1-(5'-Phosphoribosyl)-5-amino-4-imidazolecarboxamide <=> 1-(5'-Phosphoribosyl)-5-formamido-4-imidazolecarboxamide. 10-Formyltetrahydrofolate + 1-(5'-Phosphoribosyl)-5-amino-4-imidazolecarboxamide <=> Tetrahydrofolate + 1-(5'-Phosphoribosyl)-5-formamido-4-imidazolecarboxamide (R04560, EC 2.1.2.3). Catalysed by phosphoribosylaminoimidazolecarboxamide formyltransferase / IMP cyclohydrolase: purH.
  5'-Phosphoribosylglycinamide <=> 5'-Phosphoribosyl-N-formylglycinamide. Formate + ATP + 5'-Phosphoribosylglycinamide <=> ADP + Orthophosphate + 5'-Phosphoribosyl-N-formylglycinamide (R06974, EC 6.3.1.21). Catalysed by phosphoribosylglycinamide formyltransferase 2: purT (PSTAB_1094).
  (2S,3S)-3-Hydroxy-2-methylbutanoyl-CoA <=> 2-Methylacetoacetyl-CoA. (2S,3S)-3-Hydroxy-2-methylbutanoyl-CoA + NAD+ <=> 2-Methylacetoacetyl-CoA + NADH + H+ (R04203, EC 1.1.1.35). Catalysed by 3-hydroxyacyl-CoA dehydrogenase / enoyl-CoA hydratase / 3-hydroxybutyryl-CoA epimerase / enoyl-CoA isomerase: faoA.
  (2S,3S)-3-Hydroxy-2-methylbutanoyl-CoA <=> 2-Methylbut-2-enoyl-CoA. (2S,3S)-3-Hydroxy-2-methylbutanoyl-CoA <=> 2-Methylbut-2-enoyl-CoA + H2O (R04204, EC 4.2.1.17). Catalysed by enoyl-CoA hydratase: PSTAB_1820; 3-hydroxyacyl-CoA dehydrogenase / enoyl-CoA hydratase / 3-hydroxybutyryl-CoA epimerase / enoyl-CoA isomerase: faoA.
  2-Octaprenyl-6-methoxy-1,4-benzoquinone <=> 2-Octaprenyl-3-methyl-6-methoxy-1,4-benzoquinone. 2-Octaprenyl-6-methoxy-1,4-benzoquinone + S-Adenosyl-L-methionine <=> 2-Octaprenyl-3-methyl-6-methoxy-1,4-benzoquinone + S-Adenosyl-L-homocysteine (R04990). Catalysed by demethylmenaquinone methyltransferase / 2-methoxy-6-polyprenyl-1,4-benzoquinol methylase: ubiE.
  Ethanol <=> Acetaldehyde. Ethanol + 2 Ferricytochrome c <=> 2 Ferrocytochrome c + Acetaldehyde + 2 H+ (R05198, EC 1.1.2.8). Catalysed by alcohol dehydrogenase (cytochrome c): PSTAB_2150, PSTAB_2156.
  2-Octaprenyl-3-methyl-5-hydroxy-6-methoxy-1,4-benzoquinone <=> Ubiquinone-8. 2-Octaprenyl-3-methyl-5-hydroxy-6-methoxy-1,4-benzoquinone + S-Adenosyl-L-methionine <=> Ubiquinone-8 + S-Adenosyl-L-homocysteine (R05614, EC 2.1.1.64). Catalysed by 2-polyprenyl-6-hydroxyphenyl methylase / 3-demethylubiquinone-9 3-methyltransferase: ubiG.
  meso-2,3-Butanediol <=> (S)-Acetoin. meso-2,3-Butanediol + NAD+ <=> (S)-Acetoin + NADH + H+ (R10504, EC 1.1.1.-). Catalysed by (R,R)-butanediol dehydrogenase / meso-butanediol dehydrogenase / diacetyl reductase: gutB.
  Dihydro-heme d1 <=> Heme d1. Dihydro-heme d1 + Acceptor <=> Heme d1 + Reduced acceptor (R12698). Catalysed by dihydro-heme d1 dehydrogenase: nirN (PSTAB_3510).
  UDP-glucose <=> D-Glucose 1-phosphate. UTP + D-Glucose 1-phosphate <=> Diphosphate + UDP-glucose (R00289, EC 2.7.7.9). Catalysed by UTP--glucose-1-phosphate uridylyltransferase: galU (PSTAB_2001).
  D-Fructose <=> D-Fructose 6-phosphate. ATP + D-Fructose <=> ADP + D-Fructose 6-phosphate (R00760, EC 2.7.1.4). Catalysed by fructokinase: mtlZ (PSTAB_2074).
  Sucrose <=> D-Fructose. Sucrose + H2O <=> D-Fructose + D-Glucose (R00801, EC 3.2.1.20). Catalysed by alpha-glucosidase: PSTAB_0527, PSTAB_3449.
  UDP-glucose <=> alpha,alpha'-Trehalose 6-phosphate. UDP-glucose + alpha-D-Glucose 6-phosphate <=> UDP + alpha,alpha'-Trehalose 6-phosphate (R02737, EC 2.4.1.15). Catalysed by trehalose 6-phosphate synthase: PSTAB_3283.
  alpha,alpha'-Trehalose 6-phosphate <=> alpha,alpha-Trehalose. alpha,alpha'-Trehalose 6-phosphate + H2O <=> alpha,alpha-Trehalose + Orthophosphate (R02778, EC 3.1.3.12). Catalysed by trehalose 6-phosphate phosphatase: PSTAB_3284.
  Prephytoene diphosphate <=> all-trans-Phytoene + Diphosphate (R07270, EC 2.5.1.32). Catalysed by 15-cis-phytoene synthase: PSTAB_3823.
  Enzyme N6-(dihydrolipoyl)lysine + NAD+ <=> Enzyme N6-(lipoyl)lysine + NADH + H+ (R07618, EC 1.8.1.4). Catalysed by dihydrolipoyl dehydrogenase: lpdG.

Other genes on the map
  glpE (PSTAB_0618): thiosulfate sulfurtransferase [K02439; EC 2.8.1.1]
  plsX (PSTAB_2605): Phosphate acyltransferase [K03621; EC 2.3.1.274]
  PSTAB_0070: hydratase [K12251; EC 3.5.1.53]
  PSTAB_3485: hypothetical protein [K24843]

Modules complete in this genome
  Valine/isoleucine biosynthesis, pyruvate => valine / 2-oxobutanoate => isoleucine (M00019)
  Cysteine biosynthesis, serine => cysteine (M00021)
  Shikimate pathway, phosphoenolpyruvate + erythrose-4P => chorismate (M00022)
  Tryptophan biosynthesis, chorismate => tryptophan (M00023)
  Phenylalanine biosynthesis, chorismate => phenylpyruvate => phenylalanine (M00024)
  Riboflavin biosynthesis, plants and bacteria, GTP => riboflavin/FMN/FAD (M00125)
  C10-C20 isoprenoid biosynthesis, bacteria (M00364)
  Histidine biosynthesis, PRPP => histidine (M00026)
  Tyrosine biosynthesis, chorismate => arogenate => tyrosine (M00040)
  Ubiquinone biosynthesis, prokaryotes, chorismate (+ polyprenyl-PP) => ubiquinol (M00117)
  Pantothenate biosynthesis, valine/L-aspartate => pantothenate (M00119)
  Threonine biosynthesis, aspartate => homoserine => threonine (M00018)
  Heme biosynthesis, plants and bacteria, glutamate => heme (M00121)
  C5 isoprenoid biosynthesis, non-mevalonate pathway (M00096)
  Lycopene biosynthesis, geranylgeranyl-PP => lycopene (M00097)
  Leucine biosynthesis, 2-oxoisovalerate => 2-oxoisocaproate (M00432)
  Siroheme biosynthesis, glutamyl-tRNA => siroheme (M00846)
  dTDP-L-Rha biosynthesis, Glc-1P => dTDP-L-Rha (M00793)
  Ubiquinone biosynthesis, O2-independent, prokaryotes, chorismate (+ polyprenyl-PP) => ubiquinol (M00989)
  Zeaxanthin biosynthesis, lycopene => beta-carotene => zeaxanthin (M01045)
